Reactions with no subsystem in Saccharomyces cerevisiae S288C (part 50 of 120)
Subsystem of modelSCE_hLF (edkerk/pcSecYeastSpecies), a genome-scale metabolic model of Saccharomyces cerevisiae S288C. It holds 21266 reactions and 874 genes.

10903. YHR108W mature transportFromGolgiToOthercompartment
   YHR108W_mature => YHR108W_folding  (Golgi)

10904. YHR188C_DSB_PDI_BIP_NEFS_complex Formation of folding complex with Kar2ATP and disulfide bond formation
   15.275 H2O + 15.275 ATP + YHR188C => 15.275 H+ + 15.275 phosphate + 15.275 ADP + YHR188C_Kar2ATPcplx  (endoplasmic reticulum)

10905. YHR188C_DSB_GPI_removal of the unsaturated acyl chain at the sn-2 position of diacylglycerol to form lyso-GPI_Per1p
   H2O + YHR188C_DSB_GPI_G2 => oleate + YHR188C_DSB_GPI_G3  (endoplasmic reticulum)

10906. YHR188C_DSB_GPI_C26 saturated acyl chain is transferred to the sn-2 position_Gup1p
   hexacosanoyl-CoA + YHR188C_DSB_GPI_G3 => H+ + CoA + YHR188C_DSB_GPI_G4  (endoplasmic reticulum)

10907. YHR188C_degradation_misfolding_c
   YHR188C_misfolding => YHR188C_subunit  (cytoplasm)

10908. r_YHR188C_subunit_degradation
   768 H2O + 768 ATP + YHR188C_subunit => 768 H+ + 768 phosphate + 31 L-glutamate + 16 L-methionine + 33 L-alanine + 21 L-glutamine + 768 ADP + 41 L-aspartate + 27 L-glycine + 25 L-arginine + 26 L-asparagine + 55 L-serine + 8 L-cysteine + 13 L-histidine + 32 L-isoleucine + 37 L-proline + 45 L-threonine + 8 L-tryptophan + 20 L-tyrosine + 71 L-leucine + 27 L-lysine + 33 L-phenylalanine + 23 L-valine  (cytoplasm)

10909. YHR188C DSB GPI G6 M8 GLNG Golgi N linked glycosylation I sec Och1p complex
   GDP-alpha-D-mannose + YHR188C_DSB_GPI_G6_M8 => GDP + YHR188C_DSB_GPI_G6_M8_GNG_G1  (Golgi)

10910. YHR188C DSB GPI G6 M8 GLNG Golgi N linked glycosylation II sec MPOLI complex
   9 GDP-alpha-D-mannose + YHR188C_DSB_GPI_G6_M8_GNG_G1 => 9 GDP + YHR188C_DSB_GPI_G6_M8_GNG_G2  (Golgi)

10911. YHR188C DSB GPI G6 M8 GLNG Golgi N linked glycosylation III sec MPoLII complex
   30 GDP-alpha-D-mannose + YHR188C_DSB_GPI_G6_M8_GNG_G2 => 30 GDP + YHR188C_DSB_GPI_G6_M8_GNG_G3  (Golgi)

10912. YHR188C DSB GPI G6 M8 GLNG Golgi N linked glycosylation II sec Mnn1p Mnn2p Mnn5p complex
   GDP-alpha-D-mannose + YHR188C_DSB_GPI_G6_M8_GNG_G3 => GDP + YHR188C_DSB_GPI_G6_M8_GNG_G4  (Golgi)

10913. YHR188C_DSB_GPI_G6_M8_GNG_G4 Mature
   YHR188C_DSB_GPI_G6_M8_GNG_G4 => YHR188C_DSB_GPI_G6_M8_GNG_G4_mature  (Golgi)

10914. YHR204W_degradation_misfolding_c
   YHR204W_misfolding => YHR204W_subunit  (cytoplasm)

10915. r_YHR204W_subunit_degradation
   1008 H2O + 1008 ATP + YHR204W_subunit => 1008 H+ + 1008 phosphate + 54 L-glutamate + 18 L-methionine + 42 L-alanine + 20 L-glutamine + 1008 ADP + 53 L-aspartate + 39 L-glycine + 32 L-arginine + 39 L-asparagine + 53 L-serine + 8 L-cysteine + 18 L-histidine + 50 L-isoleucine + 47 L-proline + 50 L-threonine + 11 L-tryptophan + 35 L-tyrosine + 83 L-leucine + 39 L-lysine + 54 L-phenylalanine + 32 L-valine  (cytoplasm)

10916. YHR204W M8 GLNG Golgi N linked glycosylation I sec Och1p complex
   4 GDP-alpha-D-mannose + YHR204W_M8 => 4 GDP + YHR204W_M8_GNG_G1  (Golgi)

10917. YHR204W M8 GLNG Golgi N linked glycosylation II sec MPOLI complex
   36 GDP-alpha-D-mannose + YHR204W_M8_GNG_G1 => 36 GDP + YHR204W_M8_GNG_G2  (Golgi)

10918. YHR204W M8 GLNG Golgi N linked glycosylation III sec MPoLII complex
   120 GDP-alpha-D-mannose + YHR204W_M8_GNG_G2 => 120 GDP + YHR204W_M8_GNG_G3  (Golgi)

10919. YHR204W M8 GLNG Golgi N linked glycosylation II sec Mnn1p Mnn2p Mnn5p complex
   4 GDP-alpha-D-mannose + YHR204W_M8_GNG_G3 => 4 GDP + YHR204W_M8_GNG_G4  (Golgi)

10920. YHR204W_M8_GNG_G4 Mature
   YHR204W_M8_GNG_G4 => YHR204W_M8_GNG_G4_mature  (Golgi)

10921. YHR204W_M8_GNG_G4_mature_GLER3_final demand
   YHR204W_mature => YHR204W_folding  (endoplasmic reticulum)

10922. YIL004C ERAD misfold sec Kar2p complex
   4 H2O + 4 ATP + YIL004C => 4 H+ + 4 phosphate + 4 ADP + YIL004C_misf  (endoplasmic reticulum)

10923. YIL004C_ERAD2B
   YIL004C_misf => YIL004C_misf_G1  (endoplasmic reticulum)

10924. YIL004C_ER no real function3
   YIL004C_misf_G1 => YIL004C_misf_G2  (endoplasmic reticulum)

10925. YIL004C_ER no real function4
   YIL004C_misf_G2 => YIL004C_misf_G3  (endoplasmic reticulum)

10926. YIL004C_GPImisfoldII
   YIL004C_misf_G3 => YIL004C_misf_G4  (endoplasmic reticulum)

10927. YIL004C sec Cue1p Ubc6p Ubc7p Hrd1p Hrd3p Der1p complex
   YIL004C_misf_G4 => YIL004C_misf_G5  (endoplasmic reticulum)

10928. YIL004C_ERADM2_sec_Cue1p_Ubc6p_Ubc7p_Doa10p_complex
   YIL004C_misf_G4 => YIL004C_misf_G5  (endoplasmic reticulum)

10929. YIL004C_cycle_accumulation
   YIL004C_misf => YIL004C_misf2  (endoplasmic reticulum)

10930. YIL004C cycle accumulation sec acc kar2p complex
   40 H2O + 40 ATP + YIL004C_misf2 => 40 H+ + 40 phosphate + 40 ADP + YIL004C_misfolding_acc  (endoplasmic reticulum)

10931. YIL004C ERAD sec Dsk2p Rad23p Uba1p complex
   YIL004C_misf_G6 => YIL004C_misfolding  (cytoplasm)

10932. YIL004C_degradation_misfolding_c
   YIL004C_misfolding => YIL004C_subunit  (cytoplasm)

10933. r_YIL004C_subunit_degradation
   184 H2O + 184 ATP + YIL004C_subunit => 184 H+ + 184 phosphate + 5 L-glutamate + 9 L-methionine + 8 L-alanine + 8 L-glutamine + 184 ADP + 9 L-aspartate + 14 L-glycine + 8 L-arginine + 6 L-asparagine + 18 L-serine + L-histidine + 8 L-isoleucine + L-proline + 10 L-threonine + 3 L-tryptophan + 2 L-tyrosine + 13 L-leucine + 7 L-lysine + 8 L-phenylalanine + 5 L-valine  (cytoplasm)

10934. YIL004C_COPII_TransM_ERGL1B_sec_Sec12p_Sar1p_Sec23p_Sec24p_Bet1p_Bos1p_complex Pre budding complex forming for soluble proteins
   H2O + GTP + YIL004C => H+ + phosphate + GDP + YIL004C_COP_coated  (endoplasmic reticulum)

10935. YIL004C Mature
   YIL004C => YIL004C_mature  (Golgi)

10936. YIL016W ERAD misfold sec Kar2p complex
   4 H2O + 4 ATP + YIL016W => 4 H+ + 4 phosphate + 4 ADP + YIL016W_misf  (endoplasmic reticulum)

10937. YIL016W_ERAD2B
   YIL016W_misf => YIL016W_misf_G1  (endoplasmic reticulum)

10938. YIL016W_ER no real function3
   YIL016W_misf_G1 => YIL016W_misf_G2  (endoplasmic reticulum)

10939. YIL016W_ER no real function4
   YIL016W_misf_G2 => YIL016W_misf_G3  (endoplasmic reticulum)

10940. YIL016W_GPImisfoldII
   YIL016W_misf_G3 => YIL016W_misf_G4  (endoplasmic reticulum)

10941. YIL016W sec Cue1p Ubc6p Ubc7p Hrd1p Hrd3p Der1p complex
   YIL016W_misf_G4 => YIL016W_misf_G5  (endoplasmic reticulum)

10942. YIL016W_ERADM2_sec_Cue1p_Ubc6p_Ubc7p_Doa10p_complex
   YIL016W_misf_G4 => YIL016W_misf_G5  (endoplasmic reticulum)

10943. YIL016W_cycle_accumulation
   YIL016W_misf => YIL016W_misf2  (endoplasmic reticulum)

10944. YIL016W cycle accumulation sec acc kar2p complex
   40 H2O + 40 ATP + YIL016W_misf2 => 40 H+ + 40 phosphate + 40 ADP + YIL016W_misfolding_acc  (endoplasmic reticulum)

10945. YIL016W ERAD sec Dsk2p Rad23p Uba1p complex
   YIL016W_misf_G6 => YIL016W_misfolding  (cytoplasm)

10946. YIL016W_degradation_misfolding_c
   YIL016W_misfolding => YIL016W_subunit  (cytoplasm)

10947. r_YIL016W_subunit_degradation
   179 H2O + 179 ATP + YIL016W_subunit => 179 H+ + 179 phosphate + 13 L-glutamate + 3 L-methionine + 5 L-alanine + 3 L-glutamine + 179 ADP + 9 L-aspartate + 6 L-glycine + 10 L-arginine + 9 L-asparagine + 10 L-serine + L-cysteine + 10 L-isoleucine + 4 L-proline + 2 L-threonine + 3 L-tyrosine + 19 L-leucine + 19 L-lysine + 3 L-phenylalanine + 10 L-valine  (cytoplasm)

10948. YIL016W_COPII_TransM_ERGL1B_sec_Sec12p_Sar1p_Sec23p_Sec24p_Bet1p_Bos1p_complex Pre budding complex forming for soluble proteins
   H2O + GTP + YIL016W => H+ + phosphate + GDP + YIL016W_COP_coated  (endoplasmic reticulum)

10949. YIL016W Mature
   YIL016W => YIL016W_mature  (Golgi)

10950. YIL030C ERAD misfold sec Kar2p complex
   33 H2O + 33 ATP + YIL030C => 33 H+ + 33 phosphate + 33 ADP + YIL030C_misf  (endoplasmic reticulum)

10951. YIL030C_ERAD2B
   YIL030C_misf => YIL030C_misf_G1  (endoplasmic reticulum)

10952. YIL030C_ER no real function3
   YIL030C_misf_G1 => YIL030C_misf_G2  (endoplasmic reticulum)

10953. YIL030C_ER no real function4
   YIL030C_misf_G2 => YIL030C_misf_G3  (endoplasmic reticulum)

10954. YIL030C_GPImisfoldII
   YIL030C_misf_G3 => YIL030C_misf_G4  (endoplasmic reticulum)

10955. YIL030C sec Cue1p Ubc6p Ubc7p Hrd1p Hrd3p Der1p complex
   YIL030C_misf_G4 => YIL030C_misf_G5  (endoplasmic reticulum)

10956. YIL030C_ERADM2_sec_Cue1p_Ubc6p_Ubc7p_Doa10p_complex
   YIL030C_misf_G4 => YIL030C_misf_G5  (endoplasmic reticulum)

10957. YIL030C_cycle_accumulation
   YIL030C_misf => YIL030C_misf2  (endoplasmic reticulum)

10958. YIL030C cycle accumulation sec acc kar2p complex
   330 H2O + 330 ATP + YIL030C_misf2 => 330 H+ + 330 phosphate + 330 ADP + YIL030C_misfolding_acc  (endoplasmic reticulum)

10959. YIL030C ERAD sec Dsk2p Rad23p Uba1p complex
   YIL030C_misf_G6 => YIL030C_misfolding  (cytoplasm)

10960. YIL030C_degradation_misfolding_c
   YIL030C_misfolding => YIL030C_subunit  (cytoplasm)

10961. r_YIL030C_subunit_degradation
   1714 H2O + 1714 ATP + YIL030C_subunit => 1714 H+ + 1714 phosphate + 71 L-glutamate + 39 L-methionine + 75 L-alanine + 41 L-glutamine + 1714 ADP + 74 L-aspartate + 60 L-glycine + 61 L-arginine + 75 L-asparagine + 91 L-serine + 18 L-cysteine + 29 L-histidine + 109 L-isoleucine + 64 L-proline + 59 L-threonine + 18 L-tryptophan + 59 L-tyrosine + 140 L-leucine + 64 L-lysine + 88 L-phenylalanine + 85 L-valine  (cytoplasm)

10962. YIL030C_COPII_TransM_ERGL1B_sec_Sec12p_Sar1p_Sec23p_Sec24p_Bet1p_Bos1p_complex Pre budding complex forming for soluble proteins
   H2O + GTP + YIL030C => H+ + phosphate + GDP + YIL030C_COP_coated  (endoplasmic reticulum)

10963. YIL030C Mature
   YIL030C => YIL030C_mature  (Golgi)

10964. YIL039W_degradation_misfolding_c
   YIL039W_misfolding => YIL039W_subunit  (cytoplasm)

10965. r_YIL039W_subunit_degradation
   587 H2O + 587 ATP + YIL039W_subunit => 587 H+ + 587 phosphate + 30 L-glutamate + 9 L-methionine + 14 L-alanine + 18 L-glutamine + 587 ADP + 29 L-aspartate + 29 L-glycine + 14 L-arginine + 33 L-asparagine + 31 L-serine + 5 L-cysteine + 18 L-histidine + 27 L-isoleucine + 19 L-proline + 30 L-threonine + 16 L-tryptophan + 21 L-tyrosine + 34 L-leucine + 24 L-lysine + 26 L-phenylalanine + 26 L-valine  (cytoplasm)

10966. YIL039W M8 GLNG Golgi N linked glycosylation I sec Och1p complex
   5 GDP-alpha-D-mannose + YIL039W_M8 => 5 GDP + YIL039W_M8_GNG_G1  (Golgi)

10967. YIL039W M8 GLNG Golgi N linked glycosylation II sec MPOLI complex
   45 GDP-alpha-D-mannose + YIL039W_M8_GNG_G1 => 45 GDP + YIL039W_M8_GNG_G2  (Golgi)

10968. YIL039W M8 GLNG Golgi N linked glycosylation III sec MPoLII complex
   150 GDP-alpha-D-mannose + YIL039W_M8_GNG_G2 => 150 GDP + YIL039W_M8_GNG_G3  (Golgi)

10969. YIL039W M8 GLNG Golgi N linked glycosylation II sec Mnn1p Mnn2p Mnn5p complex
   5 GDP-alpha-D-mannose + YIL039W_M8_GNG_G3 => 5 GDP + YIL039W_M8_GNG_G4  (Golgi)

10970. YIL039W_M8_GNG_G4 Mature
   YIL039W_M8_GNG_G4 => YIL039W_M8_GNG_G4_mature  (Golgi)

10971. YIL076W ERAD misfold sec Kar2p complex
   7 H2O + 7 ATP + YIL076W => 7 H+ + 7 phosphate + 7 ADP + YIL076W_misf  (endoplasmic reticulum)

10972. YIL076W_ERAD2B
   YIL076W_misf => YIL076W_misf_G1  (endoplasmic reticulum)

10973. YIL076W_ER no real function3
   YIL076W_misf_G1 => YIL076W_misf_G2  (endoplasmic reticulum)

10974. YIL076W_ER no real function4
   YIL076W_misf_G2 => YIL076W_misf_G3  (endoplasmic reticulum)

10975. YIL076W_GPImisfoldII
   YIL076W_misf_G3 => YIL076W_misf_G4  (endoplasmic reticulum)

10976. YIL076W_Survaliancecplx formation of misfoled protein_Yos9p_Hrd3p_Hrd1p_Usa1p_Der1p
   YIL076W_misf_G4 => YIL076W_misf_G5  (endoplasmic reticulum)

10977. YIL076W_cycle_accumulation
   YIL076W_misf => YIL076W_misf2  (endoplasmic reticulum)

10978. YIL076W cycle accumulation sec acc kar2p complex
   70 H2O + 70 ATP + YIL076W_misf2 => 70 H+ + 70 phosphate + 70 ADP + YIL076W_misfolding_acc  (endoplasmic reticulum)

10979. YIL076W ERAD sec Dsk2p Rad23p Uba1p complex
   YIL076W_misf_G6 => YIL076W_misfolding  (cytoplasm)

10980. YIL076W_degradation_misfolding_c
   YIL076W_misfolding => YIL076W_subunit  (cytoplasm)

10981. r_YIL076W_subunit_degradation
   384 H2O + 384 ATP + YIL076W_subunit => 384 H+ + 384 phosphate + 26 L-glutamate + 4 L-methionine + 20 L-alanine + 19 L-glutamine + 384 ADP + 20 L-aspartate + 10 L-glycine + 2 L-arginine + 23 L-asparagine + 14 L-serine + 2 L-cysteine + 5 L-histidine + 15 L-isoleucine + 4 L-proline + 25 L-threonine + L-tryptophan + 17 L-tyrosine + 45 L-leucine + 20 L-lysine + 12 L-phenylalanine + 13 L-valine  (cytoplasm)

10982. YIL076W_s_COPII_normal_ERGL1A_sec_Sec12p_Sar1p_Sec23p_Sec24p_Erv29p_Bet1p_Bos1p_complex Pre budding complex forming for soluble proteins
   H2O + GTP + YIL076W => H+ + phosphate + GDP + YIL076W_COP_coated  (endoplasmic reticulum)

10983. YIL076W Mature
   YIL076W => YIL076W_mature  (Golgi)

10984. YIL076W mature transportFromGolgiToOthercompartment
   YIL076W_mature => YIL076W_folding  (Golgi)

10985. YIR022W_degradation_misfolding_c
   YIR022W_misfolding => YIR022W_subunit  (cytoplasm)

10986. r_YIR022W_subunit_degradation
   189 H2O + 189 ATP + YIR022W_subunit => 189 H+ + 189 phosphate + 6 L-glutamate + 4 L-methionine + 10 L-alanine + 7 L-glutamine + 189 ADP + 5 L-aspartate + 14 L-glycine + 4 L-arginine + 12 L-asparagine + 8 L-serine + 3 L-histidine + 11 L-isoleucine + 4 L-proline + 5 L-threonine + 3 L-tryptophan + 6 L-tyrosine + 16 L-leucine + 10 L-lysine + 7 L-phenylalanine + 12 L-valine  (cytoplasm)

10987. YIR022W M8 GLNG Golgi N linked glycosylation I sec Och1p complex
   GDP-alpha-D-mannose + YIR022W_M8 => GDP + YIR022W_M8_GNG_G1  (Golgi)

10988. YIR022W M8 GLNG Golgi N linked glycosylation II sec MPOLI complex
   9 GDP-alpha-D-mannose + YIR022W_M8_GNG_G1 => 9 GDP + YIR022W_M8_GNG_G2  (Golgi)

10989. YIR022W M8 GLNG Golgi N linked glycosylation III sec MPoLII complex
   30 GDP-alpha-D-mannose + YIR022W_M8_GNG_G2 => 30 GDP + YIR022W_M8_GNG_G3  (Golgi)

10990. YIR022W M8 GLNG Golgi N linked glycosylation II sec Mnn1p Mnn2p Mnn5p complex
   GDP-alpha-D-mannose + YIR022W_M8_GNG_G3 => GDP + YIR022W_M8_GNG_G4  (Golgi)

10991. YIR022W_M8_GNG_G4 Mature
   YIR022W_M8_GNG_G4 => YIR022W_M8_GNG_G4_mature  (Golgi)

10992. YJL002C_degradation_misfolding_c
   YJL002C_misfolding => YJL002C_subunit  (cytoplasm)

10993. r_YJL002C_subunit_degradation
   590 H2O + 590 ATP + YJL002C_subunit => 590 H+ + 590 phosphate + 33 L-glutamate + 7 L-methionine + 26 L-alanine + 14 L-glutamine + 590 ADP + 20 L-aspartate + 22 L-glycine + 12 L-arginine + 30 L-asparagine + 44 L-serine + L-cysteine + 11 L-histidine + 30 L-isoleucine + 25 L-proline + 32 L-threonine + 7 L-tryptophan + 21 L-tyrosine + 37 L-leucine + 21 L-lysine + 34 L-phenylalanine + 28 L-valine  (cytoplasm)

10994. YJL002C M8 GLNG Golgi N linked glycosylation I sec Och1p complex
   5 GDP-alpha-D-mannose + YJL002C_M8 => 5 GDP + YJL002C_M8_GNG_G1  (Golgi)

10995. YJL002C M8 GLNG Golgi N linked glycosylation II sec MPOLI complex
   45 GDP-alpha-D-mannose + YJL002C_M8_GNG_G1 => 45 GDP + YJL002C_M8_GNG_G2  (Golgi)

10996. YJL002C M8 GLNG Golgi N linked glycosylation III sec MPoLII complex
   150 GDP-alpha-D-mannose + YJL002C_M8_GNG_G2 => 150 GDP + YJL002C_M8_GNG_G3  (Golgi)

10997. YJL002C M8 GLNG Golgi N linked glycosylation II sec Mnn1p Mnn2p Mnn5p complex
   5 GDP-alpha-D-mannose + YJL002C_M8_GNG_G3 => 5 GDP + YJL002C_M8_GNG_G4  (Golgi)

10998. YJL002C_M8_GNG_G4 Mature
   YJL002C_M8_GNG_G4 => YJL002C_M8_GNG_G4_mature  (Golgi)

10999. YJL034W ERAD misfold sec Kar2p complex
   17 H2O + 17 ATP + YJL034W => 17 H+ + 17 phosphate + 17 ADP + YJL034W_misf  (endoplasmic reticulum)

11000. YJL034W_ERAD2B
   YJL034W_misf => YJL034W_misf_G1  (endoplasmic reticulum)

11001. YJL034W_ER no real function3
   YJL034W_misf_G1 => YJL034W_misf_G2  (endoplasmic reticulum)

11002. YJL034W_ER no real function4
   YJL034W_misf_G2 => YJL034W_misf_G3  (endoplasmic reticulum)

11003. YJL034W_GPImisfoldII
   YJL034W_misf_G3 => YJL034W_misf_G4  (endoplasmic reticulum)

11004. YJL034W_Survaliancecplx formation of misfoled protein_Yos9p_Hrd3p_Hrd1p_Usa1p_Der1p
   YJL034W_misf_G4 => YJL034W_misf_G5  (endoplasmic reticulum)

11005. YJL034W_cycle_accumulation
   YJL034W_misf => YJL034W_misf2  (endoplasmic reticulum)

11006. YJL034W cycle accumulation sec acc kar2p complex
   170 H2O + 170 ATP + YJL034W_misf2 => 170 H+ + 170 phosphate + 170 ADP + YJL034W_misfolding_acc  (endoplasmic reticulum)

11007. YJL034W ERAD sec Dsk2p Rad23p Uba1p complex
   YJL034W_misf_G6 => YJL034W_misfolding  (cytoplasm)

11008. YJL034W_degradation_misfolding_c
   YJL034W_misfolding => YJL034W_subunit  (cytoplasm)

11009. r_YJL034W_subunit_degradation
   832 H2O + 832 ATP + YJL034W_subunit => 832 H+ + 832 phosphate + 55 L-glutamate + 9 L-methionine + 55 L-alanine + 20 L-glutamine + 832 ADP + 59 L-aspartate + 51 L-glycine + 18 L-arginine + 31 L-asparagine + 34 L-serine + L-cysteine + 7 L-histidine + 42 L-isoleucine + 18 L-proline + 40 L-threonine + L-tryptophan + 17 L-tyrosine + 53 L-leucine + 59 L-lysine + 21 L-phenylalanine + 50 L-valine  (cytoplasm)

11010. YJL034W_s_COPII_normal_ERGL1A_sec_Sec12p_Sar1p_Sec23p_Sec24p_Erv29p_Bet1p_Bos1p_complex Pre budding complex forming for soluble proteins
   H2O + GTP + YJL034W => H+ + phosphate + GDP + YJL034W_COP_coated  (endoplasmic reticulum)

11011. YJL034W Mature
   YJL034W => YJL034W_mature  (Golgi)

11012. YJL034W_mature_GLER3_final demand
   YJL034W_mature => YJL034W_folding  (endoplasmic reticulum)

11013. sec_BIP_NEFS_complex_formation
   YJL034W_folding + YOL031C_folding + YKL073W_folding => sec_BIP_NEFS_complex  (endoplasmic reticulum)

11014. sec_Kar2p_complex_formation
   YJL034W_folding => sec_Kar2p_complex  (endoplasmic reticulum)

11015. sec_acc_Kar2p_complex_formation
   YJL034W_folding => sec_acc_Kar2p_complex  (endoplasmic reticulum)

11016. YJL183W ERAD misfold sec Kar2p complex
   11 H2O + 11 ATP + YJL183W => 11 H+ + 11 phosphate + 11 ADP + YJL183W_misf  (endoplasmic reticulum)

11017. YJL183W_ERAD2B
   YJL183W_misf => YJL183W_misf_G1  (endoplasmic reticulum)

11018. YJL183W_ER no real function3
   YJL183W_misf_G1 => YJL183W_misf_G2  (endoplasmic reticulum)

11019. YJL183W_ER no real function4
   YJL183W_misf_G2 => YJL183W_misf_G3  (endoplasmic reticulum)

11020. YJL183W_GPImisfoldII
   YJL183W_misf_G3 => YJL183W_misf_G4  (endoplasmic reticulum)

11021. YJL183W_Survaliancecplx formation of misfoled protein_Yos9p_Hrd3p_Hrd1p_Usa1p_Der1p
   YJL183W_misf_G4 => YJL183W_misf_G5  (endoplasmic reticulum)

11022. YJL183W_cycle_accumulation
   YJL183W_misf => YJL183W_misf2  (endoplasmic reticulum)

11023. YJL183W cycle accumulation sec acc kar2p complex
   110 H2O + 110 ATP + YJL183W_misf2 => 110 H+ + 110 phosphate + 110 ADP + YJL183W_misfolding_acc  (endoplasmic reticulum)

11024. YJL183W ERAD sec Dsk2p Rad23p Uba1p complex
   YJL183W_misf_G6 => YJL183W_misfolding  (cytoplasm)

11025. YJL183W_degradation_misfolding_c
   YJL183W_misfolding => YJL183W_subunit  (cytoplasm)

11026. r_YJL183W_subunit_degradation
   521 H2O + 521 ATP + YJL183W_subunit => 521 H+ + 521 phosphate + 20 L-glutamate + 6 L-methionine + 29 L-alanine + 15 L-glutamine + 521 ADP + 24 L-aspartate + 21 L-glycine + 14 L-arginine + 23 L-asparagine + 28 L-serine + 3 L-cysteine + 14 L-histidine + 33 L-isoleucine + 17 L-proline + 15 L-threonine + 3 L-tryptophan + 23 L-tyrosine + 42 L-leucine + 28 L-lysine + 19 L-phenylalanine + 25 L-valine  (cytoplasm)

11027. YJL183W_COPII_TransM_ERGL1B_sec_Sec12p_Sar1p_Sec23p_Sec24p_Bet1p_Bos1p_complex Pre budding complex forming for soluble proteins
   H2O + GTP + YJL183W => H+ + phosphate + GDP + YJL183W_COP_coated  (endoplasmic reticulum)

11028. YJL183W Mature
   YJL183W => YJL183W_mature  (Golgi)

11029. YJL183W mature transportFromGolgiToOthercompartment
   YJL183W_mature => YJL183W_folding  (Golgi)

11030. YJL186W_degradation_misfolding_c
   YJL186W_misfolding => YJL186W_subunit  (cytoplasm)

11031. r_YJL186W_subunit_degradation
   724 H2O + 724 ATP + YJL186W_subunit => 724 H+ + 724 phosphate + 26 L-glutamate + 12 L-methionine + 25 L-alanine + 18 L-glutamine + 724 ADP + 45 L-aspartate + 33 L-glycine + 19 L-arginine + 33 L-asparagine + 43 L-serine + 6 L-cysteine + 16 L-histidine + 28 L-isoleucine + 26 L-proline + 32 L-threonine + 7 L-tryptophan + 29 L-tyrosine + 51 L-leucine + 42 L-lysine + 38 L-phenylalanine + 29 L-valine  (cytoplasm)

11032. YJL186W M8 GLNG Golgi N linked glycosylation I sec Och1p complex
   4 GDP-alpha-D-mannose + YJL186W_M8 => 4 GDP + YJL186W_M8_GNG_G1  (Golgi)

11033. YJL186W M8 GLNG Golgi N linked glycosylation II sec MPOLI complex
   36 GDP-alpha-D-mannose + YJL186W_M8_GNG_G1 => 36 GDP + YJL186W_M8_GNG_G2  (Golgi)

11034. YJL186W M8 GLNG Golgi N linked glycosylation III sec MPoLII complex
   120 GDP-alpha-D-mannose + YJL186W_M8_GNG_G2 => 120 GDP + YJL186W_M8_GNG_G3  (Golgi)

11035. YJL186W M8 GLNG Golgi N linked glycosylation II sec Mnn1p Mnn2p Mnn5p complex
   4 GDP-alpha-D-mannose + YJL186W_M8_GNG_G3 => 4 GDP + YJL186W_M8_GNG_G4  (Golgi)

11036. YJL186W_M8_GNG_G4 Mature
   YJL186W_M8_GNG_G4 => YJL186W_M8_GNG_G4_mature  (Golgi)

11037. YJL186W M8 GNG G4 mature transportFromGolgiToOthercompartment
   YJL186W_M8_GNG_G4_mature => YJL186W_folding  (Golgi)

11038. YJR010C A ERAD misfold sec Kar2p complex
   2 H2O + 2 ATP + YJR010C_A => 2 H+ + 2 phosphate + 2 ADP + YJR010C_A_misf  (endoplasmic reticulum)

11039. YJR010C_A_ERAD2B
   YJR010C_A_misf => YJR010C_A_misf_G1  (endoplasmic reticulum)

11040. YJR010C_A_ER no real function3
   YJR010C_A_misf_G1 => YJR010C_A_misf_G2  (endoplasmic reticulum)

11041. YJR010C_A_ER no real function4
   YJR010C_A_misf_G2 => YJR010C_A_misf_G3  (endoplasmic reticulum)

11042. YJR010C A GPImisfoldII
   YJR010C_A_misf_G3 => YJR010C_A_misf_G4  (endoplasmic reticulum)

11043. YJR010C A sec Cue1p Ubc6p Ubc7p Hrd1p Hrd3p Der1p complex
   YJR010C_A_misf_G4 => YJR010C_A_misf_G5  (endoplasmic reticulum)

11044. YJR010C_A_ERADM2_sec_Cue1p_Ubc6p_Ubc7p_Doa10p_complex
   YJR010C_A_misf_G4 => YJR010C_A_misf_G5  (endoplasmic reticulum)

11045. YJR010C_A_cycle_accumulation
   YJR010C_A_misf => YJR010C_A_misf2  (endoplasmic reticulum)

11046. YJR010C A cycle accumulation sec acc kar2p complex
   20 H2O + 20 ATP + YJR010C_A_misf2 => 20 H+ + 20 phosphate + 20 ADP + YJR010C_A_misfolding_acc  (endoplasmic reticulum)

11047. YJR010C A ERAD sec Dsk2p Rad23p Uba1p complex
   YJR010C_A_misf_G6 => YJR010C_A_misfolding  (cytoplasm)

11048. YJR010C_A_degradation_misfolding_c
   YJR010C_A_misfolding => YJR010C_A_subunit  (cytoplasm)

11049. r_YJR010C_A_subunit_degradation
   94 H2O + 94 ATP + YJR010C_A_subunit => 94 H+ + 94 phosphate + 2 L-glutamate + 2 L-methionine + 6 L-alanine + 7 L-glutamine + 94 ADP + 2 L-aspartate + 3 L-glycine + 2 L-arginine + 2 L-asparagine + 3 L-serine + 3 L-cysteine + 7 L-isoleucine + 3 L-proline + 3 L-threonine + 2 L-tryptophan + 4 L-tyrosine + 10 L-leucine + 6 L-lysine + 2 L-phenylalanine + 5 L-valine  (cytoplasm)

11050. YJR010C_A_COPII_TransM_ERGL1B_sec_Sec12p_Sar1p_Sec23p_Sec24p_Bet1p_Bos1p_complex Pre budding complex forming for soluble proteins
   H2O + GTP + YJR010C_A => H+ + phosphate + GDP + YJR010C_A_COP_coated  (endoplasmic reticulum)

11051. YJR010C_A Mature
   YJR010C_A => YJR010C_A_mature  (Golgi)

11052. YJR075W_degradation_misfolding_c
   YJR075W_misfolding => YJR075W_subunit  (cytoplasm)

11053. r_YJR075W_subunit_degradation
   487 H2O + 487 ATP + YJR075W_subunit => 487 H+ + 487 phosphate + 22 L-glutamate + 5 L-methionine + 16 L-alanine + 25 L-glutamine + 487 ADP + 24 L-aspartate + 13 L-glycine + 17 L-arginine + 22 L-asparagine + 23 L-serine + L-cysteine + 13 L-histidine + 34 L-isoleucine + 21 L-proline + 18 L-threonine + 10 L-tryptophan + 10 L-tyrosine + 34 L-leucine + 25 L-lysine + 23 L-phenylalanine + 20 L-valine  (cytoplasm)

11054. YJR075W M8 GLNG Golgi N linked glycosylation I sec Och1p complex
   GDP-alpha-D-mannose + YJR075W_M8 => GDP + YJR075W_M8_GNG_G1  (Golgi)

11055. YJR075W M8 GLNG Golgi N linked glycosylation II sec MPOLI complex
   9 GDP-alpha-D-mannose + YJR075W_M8_GNG_G1 => 9 GDP + YJR075W_M8_GNG_G2  (Golgi)

11056. YJR075W M8 GLNG Golgi N linked glycosylation III sec MPoLII complex
   30 GDP-alpha-D-mannose + YJR075W_M8_GNG_G2 => 30 GDP + YJR075W_M8_GNG_G3  (Golgi)

11057. YJR075W M8 GLNG Golgi N linked glycosylation II sec Mnn1p Mnn2p Mnn5p complex
   GDP-alpha-D-mannose + YJR075W_M8_GNG_G3 => GDP + YJR075W_M8_GNG_G4  (Golgi)

11058. YJR075W_M8_GNG_G4 Mature
   YJR075W_M8_GNG_G4 => YJR075W_M8_GNG_G4_mature  (Golgi)

11059. YJR075W M8 GNG G4 mature transportFromGolgiToOthercompartment
   YJR075W_M8_GNG_G4_mature => YJR075W_folding  (Golgi)

11060. YKL073W_degradation_misfolding_c
   YKL073W_misfolding => YKL073W_subunit  (cytoplasm)

11061. r_YKL073W_subunit_degradation
   1119 H2O + 1119 ATP + YKL073W_subunit => 1119 H+ + 1119 phosphate + 84 L-glutamate + 15 L-methionine + 43 L-alanine + 35 L-glutamine + 1119 ADP + 52 L-aspartate + 40 L-glycine + 37 L-arginine + 57 L-asparagine + 76 L-serine + 3 L-cysteine + 14 L-histidine + 62 L-isoleucine + 29 L-proline + 50 L-threonine + 2 L-tryptophan + 21 L-tyrosine + 87 L-leucine + 68 L-lysine + 39 L-phenylalanine + 48 L-valine  (cytoplasm)

11062. YKL073W M8 GLNG Golgi N linked glycosylation I sec Och1p complex
   7 GDP-alpha-D-mannose + YKL073W_M8 => 7 GDP + YKL073W_M8_GNG_G1  (Golgi)

11063. YKL073W M8 GLNG Golgi N linked glycosylation II sec MPOLI complex
   63 GDP-alpha-D-mannose + YKL073W_M8_GNG_G1 => 63 GDP + YKL073W_M8_GNG_G2  (Golgi)

11064. YKL073W M8 GLNG Golgi N linked glycosylation III sec MPoLII complex
   210 GDP-alpha-D-mannose + YKL073W_M8_GNG_G2 => 210 GDP + YKL073W_M8_GNG_G3  (Golgi)

11065. YKL073W M8 GLNG Golgi N linked glycosylation II sec Mnn1p Mnn2p Mnn5p complex
   7 GDP-alpha-D-mannose + YKL073W_M8_GNG_G3 => 7 GDP + YKL073W_M8_GNG_G4  (Golgi)

11066. YKL073W_M8_GNG_G4 Mature
   YKL073W_M8_GNG_G4 => YKL073W_M8_GNG_G4_mature  (Golgi)

11067. YKL073W_M8_GNG_G4_mature_GLER3_final demand
   YKL073W_mature => YKL073W_folding  (endoplasmic reticulum)

11068. YKL122C folding into n
   YKL122C_peptide => YKL122C_folding  (nucleus)

11069. YKL122C Misfolding
   YKL122C_folding => YKL122C_misfolding  (nucleus)

11070. YKL122C Misfolding
   YKL122C_misfolding => YKL122C_subunit  (nucleus)

11071. YKL135C ERAD misfold sec Kar2p complex
   18 H2O + 18 ATP + YKL135C => 18 H+ + 18 phosphate + 18 ADP + YKL135C_misf  (endoplasmic reticulum)

11072. YKL135C_ERAD2B
   YKL135C_misf => YKL135C_misf_G1  (endoplasmic reticulum)

11073. YKL135C_ER no real function3
   YKL135C_misf_G1 => YKL135C_misf_G2  (endoplasmic reticulum)

11074. YKL135C_ER no real function4
   YKL135C_misf_G2 => YKL135C_misf_G3  (endoplasmic reticulum)

11075. YKL135C_GPImisfoldII
   YKL135C_misf_G3 => YKL135C_misf_G4  (endoplasmic reticulum)

11076. YKL135C_Survaliancecplx formation of misfoled protein_Yos9p_Hrd3p_Hrd1p_Usa1p_Der1p
   YKL135C_misf_G4 => YKL135C_misf_G5  (endoplasmic reticulum)

11077. YKL135C_cycle_accumulation
   YKL135C_misf => YKL135C_misf2  (endoplasmic reticulum)

11078. YKL135C cycle accumulation sec acc kar2p complex
   180 H2O + 180 ATP + YKL135C_misf2 => 180 H+ + 180 phosphate + 180 ADP + YKL135C_misfolding_acc  (endoplasmic reticulum)

11079. YKL135C ERAD sec Dsk2p Rad23p Uba1p complex
   YKL135C_misf_G6 => YKL135C_misfolding  (cytoplasm)

11080. YKL135C_degradation_misfolding_c
   YKL135C_misfolding => YKL135C_subunit  (cytoplasm)

11081. r_YKL135C_subunit_degradation
   943 H2O + 943 ATP + YKL135C_subunit => 943 H+ + 943 phosphate + 47 L-glutamate + 25 L-methionine + 41 L-alanine + 31 L-glutamine + 943 ADP + 52 L-aspartate + 24 L-glycine + 26 L-arginine + 43 L-asparagine + 51 L-serine + 14 L-cysteine + 11 L-histidine + 54 L-isoleucine + 27 L-proline + 39 L-threonine + 4 L-tryptophan + 19 L-tyrosine + 99 L-leucine + 50 L-lysine + 20 L-phenylalanine + 50 L-valine  (cytoplasm)

11082. YKL135C_s_COPII_normal_ERGL1A_sec_Sec12p_Sar1p_Sec23p_Sec24p_Erv29p_Bet1p_Bos1p_complex Pre budding complex forming for soluble proteins
   H2O + GTP + YKL135C => H+ + phosphate + GDP + YKL135C_COP_coated  (endoplasmic reticulum)

11083. YKL135C Mature
   YKL135C => YKL135C_mature  (Golgi)

11084. YKL154W ERAD misfold sec Kar2p complex
   6 H2O + 6 ATP + YKL154W => 6 H+ + 6 phosphate + 6 ADP + YKL154W_misf  (endoplasmic reticulum)

11085. YKL154W_ERAD2B
   YKL154W_misf => YKL154W_misf_G1  (endoplasmic reticulum)

11086. YKL154W_ER no real function3
   YKL154W_misf_G1 => YKL154W_misf_G2  (endoplasmic reticulum)

11087. YKL154W_ER no real function4
   YKL154W_misf_G2 => YKL154W_misf_G3  (endoplasmic reticulum)

11088. YKL154W_GPImisfoldII
   YKL154W_misf_G3 => YKL154W_misf_G4  (endoplasmic reticulum)

11089. YKL154W sec Cue1p Ubc6p Ubc7p Hrd1p Hrd3p Der1p complex
   YKL154W_misf_G4 => YKL154W_misf_G5  (endoplasmic reticulum)

11090. YKL154W_ERADM2_sec_Cue1p_Ubc6p_Ubc7p_Doa10p_complex
   YKL154W_misf_G4 => YKL154W_misf_G5  (endoplasmic reticulum)

11091. YKL154W_cycle_accumulation
   YKL154W_misf => YKL154W_misf2  (endoplasmic reticulum)

11092. YKL154W cycle accumulation sec acc kar2p complex
   60 H2O + 60 ATP + YKL154W_misf2 => 60 H+ + 60 phosphate + 60 ADP + YKL154W_misfolding_acc  (endoplasmic reticulum)

11093. YKL154W ERAD sec Dsk2p Rad23p Uba1p complex
   YKL154W_misf_G6 => YKL154W_misfolding  (cytoplasm)

11094. YKL154W_degradation_misfolding_c
   YKL154W_misfolding => YKL154W_subunit  (cytoplasm)

11095. r_YKL154W_subunit_degradation
   289 H2O + 289 ATP + YKL154W_subunit => 289 H+ + 289 phosphate + 17 L-glutamate + 2 L-methionine + 14 L-alanine + 8 L-glutamine + 289 ADP + 14 L-aspartate + 10 L-glycine + 9 L-arginine + 8 L-asparagine + 23 L-serine + 2 L-cysteine + L-histidine + 17 L-isoleucine + 8 L-proline + 16 L-threonine + 2 L-tryptophan + 5 L-tyrosine + 21 L-leucine + 23 L-lysine + 8 L-phenylalanine + 16 L-valine  (cytoplasm)

11096. YKL154W_COPII_TransM_ERGL1B_sec_Sec12p_Sar1p_Sec23p_Sec24p_Bet1p_Bos1p_complex Pre budding complex forming for soluble proteins
   H2O + GTP + YKL154W => H+ + phosphate + GDP + YKL154W_COP_coated  (endoplasmic reticulum)

11097. YKL154W Mature
   YKL154W => YKL154W_mature  (Golgi)

11098. YKR068C ERAD misfold sec Kar2p complex
   5 H2O + 5 ATP + YKR068C => 5 H+ + 5 phosphate + 5 ADP + YKR068C_misf  (endoplasmic reticulum)

11099. YKR068C_ERAD2B
   YKR068C_misf => YKR068C_misf_G1  (endoplasmic reticulum)

11100. YKR068C_ER no real function3
   YKR068C_misf_G1 => YKR068C_misf_G2  (endoplasmic reticulum)

11101. YKR068C_ER no real function4
   YKR068C_misf_G2 => YKR068C_misf_G3  (endoplasmic reticulum)

11102. YKR068C_GPImisfoldII
   YKR068C_misf_G3 => YKR068C_misf_G4  (endoplasmic reticulum)

11103. YKR068C_Survaliancecplx formation of misfoled protein_Yos9p_Hrd3p_Hrd1p_Usa1p_Der1p
   YKR068C_misf_G4 => YKR068C_misf_G5  (endoplasmic reticulum)

11104. YKR068C_cycle_accumulation
   YKR068C_misf => YKR068C_misf2  (endoplasmic reticulum)

11105. YKR068C cycle accumulation sec acc kar2p complex
   50 H2O + 50 ATP + YKR068C_misf2 => 50 H+ + 50 phosphate + 50 ADP + YKR068C_misfolding_acc  (endoplasmic reticulum)

11106. YKR068C ERAD sec Dsk2p Rad23p Uba1p complex
   YKR068C_misf_G6 => YKR068C_misfolding  (cytoplasm)

11107. YKR068C_degradation_misfolding_c
   YKR068C_misfolding => YKR068C_subunit  (cytoplasm)

11108. r_YKR068C_subunit_degradation
   250 H2O + 250 ATP + YKR068C_subunit => 250 H+ + 250 phosphate + 14 L-glutamate + 7 L-methionine + 7 L-alanine + 5 L-glutamine + 250 ADP + 14 L-aspartate + 8 L-glycine + 7 L-arginine + 13 L-asparagine + 14 L-serine + 6 L-cysteine + 2 L-histidine + 15 L-isoleucine + 5 L-proline + 12 L-threonine + 4 L-tryptophan + 5 L-tyrosine + 23 L-leucine + 14 L-lysine + 8 L-phenylalanine + 11 L-valine  (cytoplasm)

11109. YKR068C_s_COPII_normal_ERGL1A_sec_Sec12p_Sar1p_Sec23p_Sec24p_Erv29p_Bet1p_Bos1p_complex Pre budding complex forming for soluble proteins
   H2O + GTP + YKR068C => H+ + phosphate + GDP + YKR068C_COP_coated  (endoplasmic reticulum)

11110. YKR068C Mature
   YKR068C => YKR068C_mature  (Golgi)

11111. YKR068C mature transportFromGolgiToOthercompartment
   YKR068C_mature => YKR068C_folding  (Golgi)

11112. YLR066W_degradation_misfolding_c
   YLR066W_misfolding => YLR066W_subunit  (cytoplasm)

11113. r_YLR066W_subunit_degradation
   211 H2O + 211 ATP + YLR066W_subunit => 211 H+ + 211 phosphate + 8 L-glutamate + 4 L-methionine + 5 L-alanine + 4 L-glutamine + 211 ADP + 11 L-aspartate + 7 L-glycine + 4 L-arginine + 16 L-asparagine + 11 L-serine + L-histidine + 11 L-isoleucine + 3 L-proline + 13 L-threonine + 5 L-tryptophan + 8 L-tyrosine + 12 L-leucine + 16 L-lysine + 9 L-phenylalanine + 16 L-valine  (cytoplasm)

11114. YLR066W M8 GLNG Golgi N linked glycosylation I sec Och1p complex
   2 GDP-alpha-D-mannose + YLR066W_M8 => 2 GDP + YLR066W_M8_GNG_G1  (Golgi)

11115. YLR066W M8 GLNG Golgi N linked glycosylation II sec MPOLI complex
   18 GDP-alpha-D-mannose + YLR066W_M8_GNG_G1 => 18 GDP + YLR066W_M8_GNG_G2  (Golgi)

11116. YLR066W M8 GLNG Golgi N linked glycosylation III sec MPoLII complex
   60 GDP-alpha-D-mannose + YLR066W_M8_GNG_G2 => 60 GDP + YLR066W_M8_GNG_G3  (Golgi)

11117. YLR066W M8 GLNG Golgi N linked glycosylation II sec Mnn1p Mnn2p Mnn5p complex
   2 GDP-alpha-D-mannose + YLR066W_M8_GNG_G3 => 2 GDP + YLR066W_M8_GNG_G4  (Golgi)

11118. YLR066W_M8_GNG_G4 Mature
   YLR066W_M8_GNG_G4 => YLR066W_M8_GNG_G4_mature  (Golgi)

11119. YLR078C ERAD misfold sec Kar2p complex
   6 H2O + 6 ATP + YLR078C => 6 H+ + 6 phosphate + 6 ADP + YLR078C_misf  (endoplasmic reticulum)

11120. YLR078C_ERAD2B
   YLR078C_misf => YLR078C_misf_G1  (endoplasmic reticulum)

11121. YLR078C_ER no real function3
   YLR078C_misf_G1 => YLR078C_misf_G2  (endoplasmic reticulum)

11122. YLR078C_ER no real function4
   YLR078C_misf_G2 => YLR078C_misf_G3  (endoplasmic reticulum)

11123. YLR078C_GPImisfoldII
   YLR078C_misf_G3 => YLR078C_misf_G4  (endoplasmic reticulum)

11124. YLR078C sec Cue1p Ubc6p Ubc7p Hrd1p Hrd3p Der1p complex
   YLR078C_misf_G4 => YLR078C_misf_G5  (endoplasmic reticulum)

11125. YLR078C_ERADM2_sec_Cue1p_Ubc6p_Ubc7p_Doa10p_complex
   YLR078C_misf_G4 => YLR078C_misf_G5  (endoplasmic reticulum)

11126. YLR078C_cycle_accumulation
   YLR078C_misf => YLR078C_misf2  (endoplasmic reticulum)

11127. YLR078C cycle accumulation sec acc kar2p complex
   60 H2O + 60 ATP + YLR078C_misf2 => 60 H+ + 60 phosphate + 60 ADP + YLR078C_misfolding_acc  (endoplasmic reticulum)

11128. YLR078C ERAD sec Dsk2p Rad23p Uba1p complex
   YLR078C_misf_G6 => YLR078C_misfolding  (cytoplasm)

11129. YLR078C_degradation_misfolding_c
   YLR078C_misfolding => YLR078C_subunit  (cytoplasm)

11130. r_YLR078C_subunit_degradation
   317 H2O + 317 ATP + YLR078C_subunit => 317 H+ + 317 phosphate + 16 L-glutamate + 6 L-methionine + 15 L-alanine + 18 L-glutamine + 317 ADP + 10 L-aspartate + 16 L-glycine + 10 L-arginine + 20 L-asparagine + 21 L-serine + 4 L-histidine + 14 L-isoleucine + 4 L-proline + 13 L-threonine + 2 L-tryptophan + 8 L-tyrosine + 26 L-leucine + 19 L-lysine + 10 L-phenylalanine + 13 L-valine  (cytoplasm)

11131. YLR078C_COPII_TransM_ERGL1B_sec_Sec12p_Sar1p_Sec23p_Sec24p_Bet1p_Bos1p_complex Pre budding complex forming for soluble proteins
   H2O + GTP + YLR078C => H+ + phosphate + GDP + YLR078C_COP_coated  (endoplasmic reticulum)

11132. YLR078C Mature
   YLR078C => YLR078C_mature  (Golgi)

11133. YLR088W_GPI_the luminal part of the protein is attached to a GPI anchor via a phosphoethanolaminethe luminal part of the protein is attached to a GPI anchor via a phosphoethanolamine_GPIR_complex
   6-O-2-O-((2-aminoethyl)phosphoryl)-alpha-D-mannosyl-(1-2)-{alpha-D-mannosyl-2-O-((2-aminoethyl)phosphoryl)-(1-2)-alpha-D-mannosyl-(1-6)-2-O-((2-aminoethyl)phosphoryl)-alpha-D-mannosyl-(1-4)-alpha-D-glucosaminyl}-O-acyl-1-phosphatidyl-1D-myo-inositol + YLR088W => H2O + YLR088W_GPI_G1  (endoplasmic reticulum)

11134. YLR088W_GPI_removal of the unsaturated acyl chain at the sn-2 position of diacylglycerol to form lyso-GPI_Per1p
   H2O + YLR088W_GPI_G2 => oleate + YLR088W_GPI_G3  (endoplasmic reticulum)

11135. YLR088W_GPI_C26 saturated acyl chain is transferred to the sn-2 position_Gup1p
   hexacosanoyl-CoA + YLR088W_GPI_G3 => H+ + CoA + YLR088W_GPI_G4  (endoplasmic reticulum)

11136. YLR088W_degradation_misfolding_c
   YLR088W_misfolding => YLR088W_subunit  (cytoplasm)

11137. r_YLR088W_subunit_degradation
   770 H2O + 770 ATP + YLR088W_subunit => 770 H+ + 770 phosphate + 35 L-glutamate + 18 L-methionine + 40 L-alanine + 16 L-glutamine + 770 ADP + 18 L-aspartate + 30 L-glycine + 20 L-arginine + 32 L-asparagine + 66 L-serine + 6 L-cysteine + 12 L-histidine + 45 L-isoleucine + 23 L-proline + 27 L-threonine + 15 L-tryptophan + 18 L-tyrosine + 74 L-leucine + 22 L-lysine + 40 L-phenylalanine + 37 L-valine  (cytoplasm)

11138. YLR088W GPI G6 M8 GLNG Golgi N linked glycosylation I sec Och1p complex
   GDP-alpha-D-mannose + YLR088W_GPI_G6_M8 => GDP + YLR088W_GPI_G6_M8_GNG_G1  (Golgi)

11139. YLR088W GPI G6 M8 GLNG Golgi N linked glycosylation II sec MPOLI complex
   9 GDP-alpha-D-mannose + YLR088W_GPI_G6_M8_GNG_G1 => 9 GDP + YLR088W_GPI_G6_M8_GNG_G2  (Golgi)

11140. YLR088W GPI G6 M8 GLNG Golgi N linked glycosylation III sec MPoLII complex
   30 GDP-alpha-D-mannose + YLR088W_GPI_G6_M8_GNG_G2 => 30 GDP + YLR088W_GPI_G6_M8_GNG_G3  (Golgi)

11141. YLR088W GPI G6 M8 GLNG Golgi N linked glycosylation II sec Mnn1p Mnn2p Mnn5p complex
   GDP-alpha-D-mannose + YLR088W_GPI_G6_M8_GNG_G3 => GDP + YLR088W_GPI_G6_M8_GNG_G4  (Golgi)

11142. YLR088W_GPI_G6_M8_GNG_G4 Mature
   YLR088W_GPI_G6_M8_GNG_G4 => YLR088W_GPI_G6_M8_GNG_G4_mature  (Golgi)

11143. YLR207W_degradation_misfolding_c
   YLR207W_misfolding => YLR207W_subunit  (cytoplasm)

11144. r_YLR207W_subunit_degradation
   1056 H2O + 1056 ATP + YLR207W_subunit => 1056 H+ + 1056 phosphate + 50 L-glutamate + 24 L-methionine + 68 L-alanine + 53 L-glutamine + 1056 ADP + 42 L-aspartate + 44 L-glycine + 40 L-arginine + 53 L-asparagine + 58 L-serine + 5 L-cysteine + 22 L-histidine + 47 L-isoleucine + 30 L-proline + 38 L-threonine + 13 L-tryptophan + 48 L-tyrosine + 69 L-leucine + 41 L-lysine + 35 L-phenylalanine + 34 L-valine  (cytoplasm)

11145. YLR207W M8 GLNG Golgi N linked glycosylation I sec Och1p complex
   5 GDP-alpha-D-mannose + YLR207W_M8 => 5 GDP + YLR207W_M8_GNG_G1  (Golgi)